One subsystem of Lactobacillus mindensis DSM 14500 (Tjmoutinho/Lactobacillus), a genome-scale metabolic model of Companilactobacillus mindensis: 3 reactions and 3 genes.
The model file names no subsystems; reactions are grouped by the subsystem or pathway that their identifiers have in BiGG, VMH, KEGG or MetaCyc, so a group may be only a fragment of its pathway.

reaction | equation | compartment | EC | gene rule | PMID
Palmitate:CoA ligase (AMP-forming) | ATP + CoA + Palmitate → PPi + AMP + H+ + Palmitoyl-CoA | cytosol | 6.2.1.3 | 1423770_._3_._peg_._1692 or 1423770_._3_._peg_._1708 or 1423770_._3_._peg_._727 | -
fatty-acyl-ACP hydrolase | ocdca + ACP → H2O + Octadecanoyl-ACP | cytosol | 3.1.2.14 | - | -
FabH | CoA + CO2 + Acetoacetyl-ACP → Acetyl-CoA + Malonyl-acyl-carrierprotein- | cytosol | 2.3.1.180 | - | -

Subsystem: Fatty acid biosynthesis